A KEGG organism pathway
Organism: Burkholderiales bacterium GJ-E10 (Prokaryotes > Bacteria > Betaproteobacteria > unclassified Burkholderiales)
Projected from a reference pathway through KEGG orthologs, so not all of it need apply to this organism.
Only part of this genome's gene assignments is listed here.

Reaction sequence 1
1. Sedoheptulose 7-phosphate <=> D-glycero-beta-D-manno-Heptose 7-phosphate (R05645, EC 5.3.1.28). Catalysed by D-sedoheptulose 7-phosphate isomerase: E1O_03840.
2. D-glycero-beta-D-manno-Heptose 7-phosphate => D-glycero-beta-D-manno-Heptose 1,7-bisphosphate. ATP + D-glycero-beta-D-manno-Heptose 7-phosphate <=> ADP + D-glycero-beta-D-manno-Heptose 1,7-bisphosphate (R05646, EC 2.7.1.167). Catalysed by D-glycero-beta-D-manno-heptose-7-phosphate kinase: E1O_21910.
3. D-glycero-beta-D-manno-Heptose 1,7-bisphosphate => D-glycero-beta-D-manno-Heptose 1-phosphate. D-glycero-beta-D-manno-Heptose 1,7-bisphosphate + H2O <=> D-glycero-beta-D-manno-Heptose 1-phosphate + Orthophosphate (R05647, EC 3.1.3.82). Catalysed by D-glycero-D-manno-heptose 1,7-bisphosphate phosphatase: E1O_21930.
4. D-glycero-beta-D-manno-Heptose 1-phosphate => ADP-D-glycero-beta-D-manno-heptose. ATP + D-glycero-beta-D-manno-Heptose 1-phosphate <=> Diphosphate + ADP-D-glycero-beta-D-manno-heptose (R05644, EC 2.7.7.70). Catalysed by D-glycero-beta-D-manno-heptose 1-phosphate adenylyltransferase: E1O_21890.
5. ADP-D-glycero-beta-D-manno-heptose <=> ADP-L-glycero-beta-D-manno-heptose (R05176, EC 5.1.3.20). Catalysed by ADP-L-glycero-D-manno-heptose 6-epimerase: E1O_21920.

Reaction sequence 2
1. D-Ribulose 5-phosphate <=> D-Arabinose 5-phosphate. D-Arabinose 5-phosphate <=> D-Ribulose 5-phosphate (R01530, EC 5.3.1.13). Catalysed by arabinose-5-phosphate isomerase: E1O_29180.
2. D-Arabinose 5-phosphate => 3-Deoxy-D-manno-octulosonate 8-phosphate. 3-Deoxy-D-manno-octulosonate 8-phosphate + Orthophosphate <=> Phosphoenolpyruvate + D-Arabinose 5-phosphate + H2O (R03254, EC 2.5.1.55). Catalysed by 2-dehydro-3-deoxyphosphooctonate aldolase (KDO 8-P synthase): E1O_21420.
3. 3-Deoxy-D-manno-octulosonate 8-phosphate => 3-Deoxy-D-manno-octulosonate. 3-Deoxy-D-manno-octulosonate 8-phosphate + H2O <=> 3-Deoxy-D-manno-octulosonate + Orthophosphate (R03350, EC 3.1.3.45). Catalysed by 3-deoxy-D-manno-octulosonate 8-phosphate phosphatase (KDO 8-P phosphatase): E1O_29170.
4. 3-Deoxy-D-manno-octulosonate => CMP-3-deoxy-D-manno-octulosonate. CTP + 3-Deoxy-D-manno-octulosonate <=> Diphosphate + CMP-3-deoxy-D-manno-octulosonate (R03351, EC 2.7.7.38). Catalysed by 3-deoxy-manno-octulosonate cytidylyltransferase (CMP-KDO synthetase): E1O_14710.

Reaction sequence 3
1. D-Glucose 1-phosphate => dTDP-glucose. dTTP + D-Glucose 1-phosphate <=> Diphosphate + dTDP-glucose (R02328, EC 2.7.7.24). Catalysed by glucose-1-phosphate thymidylyltransferase: E1O_21870.
2. dTDP-glucose => dTDP-4-oxo-6-deoxy-D-glucose. dTDP-glucose <=> dTDP-4-oxo-6-deoxy-D-glucose + H2O (R06513, EC 4.2.1.46). Catalysed by dTDP-glucose 4,6-dehydratase: E1O_21880.
3. dTDP-4-oxo-6-deoxy-D-glucose <=> dTDP-4-dehydro-beta-L-rhamnose (R06514, EC 5.1.3.13). Catalysed by dTDP-4-dehydrorhamnose 3,5-epimerase: E1O_21860, E1O_22580.
4. dTDP-4-dehydro-beta-L-rhamnose => dTDP-L-rhamnose. dTDP-L-rhamnose + NADP+ <=> dTDP-4-dehydro-beta-L-rhamnose + NADPH + H+ (R02777, EC 1.1.1.133). Catalysed by dTDP-4-dehydrorhamnose reductase: E1O_21900.

Reaction sequence 4
1. UDP-N-acetyl-alpha-D-glucosamine => UDP-N-acetyl-2-amino-2-deoxy-D-glucuronate. UDP-N-acetyl-alpha-D-glucosamine + 2 NAD+ + H2O <=> UDP-N-acetyl-2-amino-2-deoxy-D-glucuronate + 2 NADH + 2 H+ (R00421, EC 1.1.1.136). Catalysed by UDP-N-acetyl-D-glucosamine/UDP-N-acetyl-D-galactosamine dehydrogenase: E1O_08520.
2. UDP-N-acetyl-2-amino-2-deoxy-D-glucuronate <=> UDP-N-acetyl-D-galactosaminuronic acid (R08706, EC 5.1.3.45). Catalysed by UDP-N-acetylglucosamine/UDP-N-acetyl-alpha-D-glucosaminouronate 4-epimerase: E1O_08510.
3. From the substrate of step 1: UDP-N-acetyl-alpha-D-glucosamine <=> UDP-N-acetyl-D-galactosamine (R00418, EC 5.1.3.7). Catalysed by UDP-N-acetylglucosamine/UDP-N-acetyl-alpha-D-glucosaminouronate 4-epimerase: E1O_08510.
4. UDP-N-acetyl-D-galactosamine => UDP-N-acetyl-D-galactosaminuronic acid. UDP-N-acetyl-D-galactosamine + 2 NAD+ + H2O <=> UDP-N-acetyl-D-galactosaminuronic acid + 2 NADH + 2 H+ (R06894, EC 1.1.1.-). Catalysed by UDP-N-acetyl-D-glucosamine/UDP-N-acetyl-D-galactosamine dehydrogenase: E1O_08520.

Reaction sequence 5
1. D-Fructose 6-phosphate => D-Mannose 6-phosphate. D-Mannose 6-phosphate <=> D-Fructose 6-phosphate (R00772, EC 5.3.1.8). Catalysed by mannose-1-phosphate guanylyltransferase / mannose-6-phosphate isomerase: E1O_12970.
2. D-Mannose 6-phosphate <=> D-Mannose 1-phosphate (R01818, EC 5.4.2.8). Catalysed by phosphomannomutase: E1O_12680, E1O_12810; phosphomannomutase / phosphoglucomutase: E1O_07810.
3. D-Mannose 1-phosphate <=> GDP-mannose. GTP + D-Mannose 1-phosphate <=> Diphosphate + GDP-mannose (R00885, EC 2.7.7.13). Catalysed by mannose-1-phosphate guanylyltransferase / mannose-6-phosphate isomerase: E1O_12970.
4. GDP-mannose => GDP-4-dehydro-6-deoxy-D-mannose. GDP-mannose <=> GDP-4-dehydro-6-deoxy-D-mannose + H2O (R00888, EC 4.2.1.47). Catalysed by GDPmannose 4,6-dehydratase: E1O_12920.
5. GDP-4-dehydro-6-deoxy-D-mannose => GDP-4-amino-4,6-dideoxy-alpha-D-mannose. GDP-4-amino-4,6-dideoxy-alpha-D-mannose + 2-Oxoglutarate <=> GDP-4-dehydro-6-deoxy-D-mannose + L-Glutamate (R10460, EC 2.6.1.102). Catalysed by perosamine synthetase: E1O_08360, E1O_13780.

Reaction sequence 6
1. GDP-mannose => GDP-4-dehydro-6-deoxy-D-mannose. Reaction R00888 (E1O_12920), as in step 4 of reaction sequence 5.
2. GDP-4-dehydro-6-deoxy-D-mannose => GDP-6-deoxy-D-talose. GDP-6-deoxy-D-talose + NAD+ <=> GDP-4-dehydro-6-deoxy-D-mannose + NADH + H+ (R03396, EC 1.1.1.135). Catalysed by GDP-6-deoxy-D-talose 4-dehydrogenase: E1O_12910. Alternatively: GDP-6-deoxy-D-talose + NADP+ <=> GDP-4-dehydro-6-deoxy-D-mannose + NADPH + H+ (R03398, EC 1.1.1.135). Catalysed by GDP-6-deoxy-D-talose 4-dehydrogenase: E1O_12910.

Reaction sequence 7 (genes listed for only part of it)
1. Sedoheptulose 7-phosphate <=> D-glycero-alpha-D-manno-Heptose 7-phosphate (R09769, EC 5.3.1.28). Catalysed by D-sedoheptulose 7-phosphate isomerase: E1O_03840.
2. D-glycero-alpha-D-manno-Heptose 7-phosphate => D-glycero-alpha-D-manno-Heptose 1,7-bisphosphate. Reaction R09770.
3. D-glycero-alpha-D-manno-Heptose 1,7-bisphosphate => D-glycero-alpha-D-manno-Heptose 1-phosphate. D-glycero-alpha-D-manno-Heptose 1,7-bisphosphate + H2O <=> D-glycero-alpha-D-manno-Heptose 1-phosphate + Orthophosphate (R09771, EC 3.1.3.83). Catalysed by D-glycero-D-manno-heptose 1,7-bisphosphate phosphatase: E1O_21930.
4. D-glycero-alpha-D-manno-Heptose 1-phosphate => GDP-D-glycero-alpha-D-manno-heptose. Reaction R09772.

Further reactions
* UDP-glucose => UDP-glucuronate. UDP-glucose + H2O + 2 NAD+ <=> UDP-glucuronate + 2 NADH + 2 H+ (R00286, EC 1.1.1.22). Catalysed by UDPglucose 6-dehydrogenase: E1O_07970, E1O_24600.
* D-Glucose 1-phosphate <=> CDP-glucose. CTP + D-Glucose 1-phosphate <=> Diphosphate + CDP-glucose (R00956, EC 2.7.7.33). Catalysed by glucose-1-phosphate cytidylyltransferase: E1O_22600.
* CDP-4-dehydro-6-deoxy-D-glucose => CDP-4-dehydro-3,6-dideoxy-D-glucose. CDP-4-dehydro-3,6-dideoxy-D-glucose + NAD+ + H2O <=> CDP-4-dehydro-6-deoxy-D-glucose + NADH + H+ (R03391, EC 1.17.1.1). Catalysed by CDP-4-dehydro-6-deoxyglucose reductase, E3: E1O_00360, E1O_09090.
* CDP-4-dehydro-6-deoxy-D-glucose => CDP-4-dehydro-3,6-dideoxy-D-glucose. CDP-4-dehydro-3,6-dideoxy-D-glucose + NADP+ + H2O <=> CDP-4-dehydro-6-deoxy-D-glucose + NADPH + H+ (R03392, EC 1.17.1.1). Catalysed by CDP-4-dehydro-6-deoxyglucose reductase, E3: E1O_00360, E1O_09090.
* UDP-N-acetyl-alpha-D-glucosamine <=> UDP-N-acetyl-D-mannosamine (R00420, EC 5.1.3.14). Catalysed by UDP-N-acetylglucosamine 2-epimerase (non-hydrolysing): E1O_08460.
* D-Glucose 1-phosphate <=> UDP-glucose. UTP + D-Glucose 1-phosphate <=> Diphosphate + UDP-glucose (R00289, EC 2.7.7.9). Catalysed by UTP--glucose-1-phosphate uridylyltransferase: E1O_07790.
* N-Acetyl-alpha-D-glucosamine 1-phosphate => UDP-N-acetyl-alpha-D-glucosamine. UTP + N-Acetyl-alpha-D-glucosamine 1-phosphate <=> Diphosphate + UDP-N-acetyl-alpha-D-glucosamine (R00416, EC 2.7.7.23). Catalysed by bifunctional UDP-N-acetylglucosamine pyrophosphorylase / glucosamine-1-phosphate N-acetyltransferase: E1O_27650.

The pathway described above: O-Antigen nucleotide sugar biosynthesis - Burkholderiales bacterium GJ-E10
KEGG pathway bbag00541
Class: Metabolism > Glycan biosynthesis and metabolism

Modules complete in this genome
* CMP-KDO biosynthesis, ribulose-5P => CMP-KDO (M00063)
* ADP-LDmanHep biosynthesis, sedoheptulose-7P => ADP-LDmanHep (M00064)
* dTDP-L-Rha biosynthesis, Glc-1P => dTDP-L-Rha (M00793)
* UDP-GalNAcA biosynthesis, UDP-GlcNAc => UDP-GalNAcA (M01036)
* GDP-D-Rha4N biosynthesis, Fru-6P => GDP-D-Rha4N (M01006)
* GDP-6-deoxy-Tal biosynthesis, GDP-Man => GDP-6-deoxy-Tal (M01019)
